A KEGG organism pathway
Organism: Mesoplasma syrphidae (Prokaryotes > Bacteria > Mycoplasmatota > Mesoplasma)
The steps and any description are KEGG's general ones. This genome's genes are matched to them by orthology.
Only part of this genome's gene assignments is listed here.

[Reactions]
- Glycine <=> L-Serine. 5,10-Methylenetetrahydrofolate + Glycine + H2O <=> Tetrahydrofolate + L-Serine (R00945, EC 2.1.2.1). Catalysed by glycine hydroxymethyltransferase: glyA (CXP39_03695).
- Glycine <=> Ammonia. Glycine + Tetrahydrofolate + NAD+ <=> 5,10-Methylenetetrahydrofolate + Ammonia + CO2 + NADH + H+ (R01221, EC 1.4.1.27). Catalysed by dihydrolipoyl dehydrogenase: lpdA (CXP39_00265).
- 5-Amino-6-(5'-phospho-D-ribitylamino)uracil <=> 5-Amino-6-(1-D-ribitylamino)uracil. 5-Amino-6-(5'-phospho-D-ribitylamino)uracil + H2O <=> 5-Amino-6-(1-D-ribitylamino)uracil + Orthophosphate (R07280, EC 3.1.3.104). Catalysed by 5-amino-6-(5-phospho-D-ribitylamino)uracil phosphatase: CXP39_00550, CXP39_03120, CXP39_03260.
- Riboflavin <=> FMN. ATP + Riboflavin <=> ADP + FMN (R00549, EC 2.7.1.26). Catalysed by riboflavin kinase / FMN adenylyltransferase: CXP39_01725, CXP39_02095.
- FMN <=> FAD. ATP + FMN <=> Diphosphate + FAD (R00161, EC 2.7.7.2). Catalysed by riboflavin kinase / FMN adenylyltransferase: CXP39_01725, CXP39_02095.
- D-Fructose 6-phosphate <=> D-Mannose 6-phosphate. D-Mannose 6-phosphate <=> D-Fructose 6-phosphate (R00772, EC 5.3.1.8). Catalysed by mannose-6-phosphate isomerase: CXP39_01200.
- Anthraniloyl-CoA <=> 2-Methylquinolin-4-ol. Anthraniloyl-CoA + 2 Malonyl-CoA <=> 2-Methylquinolin-4-ol + 3 CO2 + 3 CoA (R12049, EC 2.3.1.-). Catalysed by acyl carrier protein: CXP39_00850.
- L-Methionine <=> S-Adenosyl-L-methionine. Orthophosphate + Diphosphate + S-Adenosyl-L-methionine <=> ATP + L-Methionine + H2O (R00177, EC 2.5.1.6). Catalysed by S-adenosylmethionine synthetase: CXP39_01185.
- Pyruvate <=> Phosphoenolpyruvate. ATP + Pyruvate <=> ADP + Phosphoenolpyruvate (R00200, EC 2.7.1.40). Catalysed by pyruvate kinase: pyk (CXP39_02995).
- Pyruvate <=> Acetyl-CoA. Pyruvate + CoA + NAD+ <=> Acetyl-CoA + CO2 + NADH + H+ (R00209, EC 1.2.1.104). Catalysed by pyruvate dehydrogenase E1 component subunit alpha: CXP39_00280; pyruvate dehydrogenase E1 component subunit beta: CXP39_00275; dihydrolipoyl dehydrogenase: lpdA; pyruvate dehydrogenase E2 component (dihydrolipoyllysine-residue acetyltransferase): CXP39_00270.
- 2-Oxoglutarate <=> Succinyl-CoA. 2-Oxoglutarate + CoA + NAD+ <=> Succinyl-CoA + CO2 + NADH + H+ (R08549, EC 1.2.1.105). Catalysed by dihydrolipoyl dehydrogenase: lpdA.
- 3-Phospho-D-glycerate <=> 3-Phospho-D-glyceroyl phosphate. ATP + 3-Phospho-D-glycerate <=> ADP + 3-Phospho-D-glyceroyl phosphate (R01512, EC 2.7.2.3). Catalysed by phosphoglycerate kinase: pgk (CXP39_00960).
- L-Serine <=> Pyruvate. L-Serine <=> Pyruvate + Ammonia (R00220, EC 4.3.1.19). Catalysed by threonine dehydratase: ilvA (CXP39_00195).
- 2-Phospho-D-glycerate <=> Phosphoenolpyruvate. 2-Phospho-D-glycerate <=> Phosphoenolpyruvate + H2O (R00658, EC 4.2.1.11). Catalysed by enolase 1/2/3: CXP39_03025.
- 2-Phospho-D-glycerate <=> 3-Phospho-D-glycerate (R01518, EC 5.4.2.12). Catalysed by 2,3-bisphosphoglycerate-independent phosphoglycerate mutase: CXP39_03115.
- L-Proline <=> (S)-1-Pyrroline-5-carboxylate. L-Proline + NAD+ <=> (S)-1-Pyrroline-5-carboxylate + NADH + H+ (R01248, EC 1.5.1.2). Catalysed by pyrroline-5-carboxylate reductase: proC (CXP39_01130).
- L-Proline <=> (S)-1-Pyrroline-5-carboxylate. L-Proline + NADP+ <=> (S)-1-Pyrroline-5-carboxylate + NADPH + H+ (R01251, EC 1.5.1.2). Catalysed by pyrroline-5-carboxylate reductase: proC.
- ATP + Glycerol <=> ADP + sn-Glycerol 3-phosphate (R00847, EC 2.7.1.30). Catalysed by glycerol kinase: glpK (CXP39_02135).
- Phosphatidate <=> CDP-diacylglycerol. CTP + Phosphatidate <=> Diphosphate + CDP-diacylglycerol (R01799, EC 2.7.7.41). Catalysed by phosphatidate cytidylyltransferase: CXP39_01640.
- Phosphatidate <=> 1-Acyl-sn-glycerol 3-phosphate. Phosphatidate + CoA <=> 1-Acyl-sn-glycerol 3-phosphate + Acyl-CoA (R02241, EC 2.3.1.51). Catalysed by 1-acyl-sn-glycerol-3-phosphate acyltransferase: CXP39_01575.
- sn-Glycerol 3-phosphate <=> Glycerone phosphate. sn-Glycerol 3-phosphate + NAD+ <=> Glycerone phosphate + NADH + H+ (R00842, EC 1.1.1.94). Catalysed by glycerol-3-phosphate dehydrogenase (NAD(P)+): CXP39_02550.
- sn-Glycerol 3-phosphate <=> Glycerone phosphate. sn-Glycerol 3-phosphate + NADP+ <=> Glycerone phosphate + NADPH + H+ (R00844, EC 1.1.1.94). Catalysed by glycerol-3-phosphate dehydrogenase (NAD(P)+): CXP39_02550.
- sn-Glycerol 3-phosphate <=> Glycerone phosphate. sn-Glycerol 3-phosphate + FAD <=> Glycerone phosphate + FADH2 (R00848, EC 1.1.5.3). Catalysed by glycerol-3-phosphate dehydrogenase: glpO (CXP39_02140).
- sn-Glycerol 3-phosphate <=> 1-Acyl-sn-glycerol 3-phosphate. Acyl phosphate + sn-Glycerol 3-phosphate <=> 1-Acyl-sn-glycerol 3-phosphate + Orthophosphate (R12241, EC 2.3.1.275). Catalysed by acyl phosphate:glycerol-3-phosphate acyltransferase: plsY (CXP39_02070).
- D-Ribulose 5-phosphate <=> D-Xylulose 5-phosphate (R01529, EC 5.1.3.1). Catalysed by ribulose-phosphate 3-epimerase: CXP39_01050.
- D-Fructose 6-phosphate <=> D-Fructose 1,6-bisphosphate. ATP + D-Fructose 6-phosphate <=> ADP + D-Fructose 1,6-bisphosphate (R00756, EC 2.7.1.11). Catalysed by 6-phosphofructokinase 1: pfkA (CXP39_03000).
- D-Fructose 1,6-bisphosphate <=> Glycerone phosphate + D-Glyceraldehyde 3-phosphate (R01068, EC 4.1.2.13). Catalysed by fructose-bisphosphate aldolase, class II: fba (CXP39_00435).
- D-Glyceraldehyde 3-phosphate <=> Glycerone phosphate (R01015, EC 5.3.1.1). Catalysed by triosephosphate isomerase (TIM): CXP39_03125.
- D-Glyceraldehyde 3-phosphate <=> 3-Phospho-D-glyceroyl phosphate. D-Glyceraldehyde 3-phosphate + Orthophosphate + NAD+ <=> 3-Phospho-D-glyceroyl phosphate + NADH + H+ (R01061, EC 1.2.1.12). Catalysed by glyceraldehyde 3-phosphate dehydrogenase (phosphorylating): gap (CXP39_00955).
- D-Glyceraldehyde 3-phosphate + D-Fructose 6-phosphate <=> D-Erythrose 4-phosphate + D-Xylulose 5-phosphate. D-Fructose 6-phosphate + D-Glyceraldehyde 3-phosphate <=> D-Erythrose 4-phosphate + D-Xylulose 5-phosphate (R01067, EC 2.2.1.1). Catalysed by transketolase: tkt (CXP39_02055).
- D-Glyceraldehyde 3-phosphate + Sedoheptulose 7-phosphate <=> D-Xylulose 5-phosphate + D-Ribose 5-phosphate. Sedoheptulose 7-phosphate + D-Glyceraldehyde 3-phosphate <=> D-Ribose 5-phosphate + D-Xylulose 5-phosphate (R01641, EC 2.2.1.1). Catalysed by transketolase: tkt.
- D-Ribose 5-phosphate <=> 5-Phospho-alpha-D-ribose 1-diphosphate. ATP + D-Ribose 5-phosphate <=> AMP + 5-Phospho-alpha-D-ribose 1-diphosphate (R01049, EC 2.7.6.1). Catalysed by ribose-phosphate pyrophosphokinase: CXP39_00225.
- D-Ribose 5-phosphate <=> D-Ribulose 5-phosphate (R01056, EC 5.3.1.6). Catalysed by ribose 5-phosphate isomerase B: CXP39_03700.
- 2-Oxoadipate <=> Glutaryl-CoA. 2-Oxoadipate + CoA + NAD+ <=> Glutaryl-CoA + CO2 + NADH + H+ (R01933, EC 1.2.1.-). Catalysed by dihydrolipoyl dehydrogenase: lpdA.
- D-Glucose 1-phosphate <=> alpha-D-Glucose 6-phosphate (R00959, EC 5.4.2.2). Catalysed by phosphoglucomutase: CXP39_03635.
- alpha-D-Glucose 6-phosphate <=> beta-D-Glucose 6-phosphate (R02739, EC 5.3.1.9). Catalysed by glucose-6-phosphate isomerase: CXP39_01280.
- alpha-D-Glucose 6-phosphate <=> beta-D-Fructose 6-phosphate (R02740, EC 5.3.1.9). Catalysed by glucose-6-phosphate isomerase: CXP39_01280.
- alpha-D-Glucose 6-phosphate <=> D-Fructose 6-phosphate (R13199, EC 5.3.1.9). Catalysed by glucose-6-phosphate isomerase: CXP39_01280.
- D-Glucose 1-phosphate <=> D-Glucose 6-phosphate (R08639, EC 5.4.2.2). Catalysed by phosphoglucomutase: CXP39_03635.
- D-Glucose 6-phosphate <=> D-Glucose. ATP + D-Glucose <=> ADP + D-Glucose 6-phosphate (R00299, EC 2.7.1.2). Catalysed by glucokinase: CXP39_02045.
- D-Glucose 6-phosphate <=> D-Fructose 6-phosphate (R00771, EC 5.3.1.9). Catalysed by glucose-6-phosphate isomerase: CXP39_01280.
- L-Threonine <=> 2-Oxobutanoate. L-Threonine <=> 2-Oxobutanoate + Ammonia (R00996, EC 4.3.1.19). Catalysed by threonine dehydratase: ilvA.
- Aminofructose 6-phosphate <=> Iminoerythrose 4-phosphate. Aminofructose 6-phosphate + D-Ribose 5-phosphate <=> Iminoerythrose 4-phosphate + Sedoheptulose 7-phosphate (R06590, EC 2.2.1.1). Catalysed by transketolase: tkt.
- AMP <=> ADP. ATP + AMP <=> 2 ADP (R00127, EC 2.7.4.3). Catalysed by adenylate kinase: CXP39_00680.
- IMP <=> Xanthosine 5'-phosphate. IMP + NAD+ + H2O <=> Xanthosine 5'-phosphate + NADH + H+ (R01130, EC 1.1.1.205). Catalysed by IMP dehydrogenase: CXP39_01660.
- Xanthosine 5'-phosphate <=> Xanthine. Xanthosine 5'-phosphate + Diphosphate <=> Xanthine + 5-Phospho-alpha-D-ribose 1-diphosphate (R02142, EC 2.4.2.8). Catalysed by hypoxanthine phosphoribosyltransferase: hpt (CXP39_03010).
- Xanthosine <=> Xanthine. Xanthosine + Orthophosphate <=> Xanthine + alpha-D-Ribose 1-phosphate (R02297, EC 2.4.2.1). Catalysed by purine-nucleoside phosphorylase: CXP39_03600.
- (S)-Lactate <=> Pyruvate. (S)-Lactate + NAD+ <=> Pyruvate + NADH + H+ (R00703, EC 1.1.1.27). Catalysed by L-lactate dehydrogenase: CXP39_02005.
- beta-D-Glucose <=> beta-D-Glucose 6-phosphate. ATP + beta-D-Glucose <=> ADP + beta-D-Glucose 6-phosphate (R01600, EC 2.7.1.2). Catalysed by glucokinase: CXP39_02045.
- Apo-[acyl-carrier protein] <=> Acyl-carrier protein. CoA + Apo-[acyl-carrier protein] <=> Adenosine 3',5'-bisphosphate + Acyl-carrier protein (R01625, EC 2.7.8.7). Catalysed by holo-[acyl-carrier protein] synthase: CXP39_01565.
- alpha-D-Glucose <=> alpha-D-Glucose 6-phosphate. ATP + alpha-D-Glucose <=> ADP + alpha-D-Glucose 6-phosphate (R01786, EC 2.7.1.2). Catalysed by glucokinase: CXP39_02045.
- 1-(5'-Phosphoribosyl)-5-amino-4-(N-succinocarboxamide)-imidazole <=> 1-(5'-Phosphoribosyl)-5-amino-4-imidazolecarboxamide. 1-(5'-Phosphoribosyl)-5-amino-4-(N-succinocarboxamide)-imidazole <=> Fumarate + 1-(5'-Phosphoribosyl)-5-amino-4-imidazolecarboxamide (R04559, EC 4.3.2.2). Catalysed by adenylosuccinate lyase: CXP39_00305.
- D-Fructose <=> D-Fructose 6-phosphate. ATP + D-Fructose <=> ADP + D-Fructose 6-phosphate (R00760, EC 2.7.1.4). Catalysed by fructokinase: CXP39_02820.
- Sucrose <=> D-Fructose. Sucrose + H2O <=> D-Fructose + D-Glucose (R00801, EC 3.2.1.26). Catalysed by beta-fructofuranosidase: CXP39_00380, CXP39_02825.
- Enzyme N6-(dihydrolipoyl)lysine + NAD+ <=> Enzyme N6-(lipoyl)lysine + NADH + H+ (R07618, EC 1.8.1.4). Catalysed by dihydrolipoyl dehydrogenase: lpdA.
- Sinigrin-6-phosphate + H2O <=> Allyl isothiocyanate + Sulfate + D-Glucose 6-phosphate (R13792, EC 3.2.1.86). Catalysed by 6-phospho-beta-glucosidase: CXP39_00055, CXP39_00095, CXP39_03710.

[Other genes on the map]
- CXP39_01120: phosphate acyltransferase PlsX [K03621; EC 2.3.1.274]

This pathway is Biosynthesis of secondary metabolites - Mesoplasma syrphidae.
KEGG pathway msyr01110
Class: Pathway map
